output_pathwaytools_ec042 (PaulineGHG/aucomana): methylerythritol phosphate pathway II
Organism: an organism or community that the file does not name
9 reactions and 9 genes.

1. 2-C-methyl-D-erythritol 4-phosphate cytidylyltransferase
   H+ + 2-C-methyl-D-erythritol 4-phosphate + CTP -> 4-(cytidine 5'-diphospho)-2-C-methyl-D-erythritol + diphosphate  (cytosol)
   Genes: EC042_2941

2. 4-diphosphocytidyl-2-C-methyl-D-erythritol kinase
   4-(cytidine 5'-diphospho)-2-C-methyl-D-erythritol + ATP -> H+ + 2-phospho-4-(cytidine 5'-diphospho)-2-C-methyl-D-erythritol + ADP  (cytosol)
   Genes: EC042_1265

3. 2C-methyl-D-erythritol 2,4-cyclodiphosphate synthase
   2-phospho-4-(cytidine 5'-diphospho)-2-C-methyl-D-erythritol -> 2-C-methyl-D-erythritol-2,4-cyclodiphosphate + CMP  (cytosol)
   Genes: EC042_2940

4. 4-hydroxy-3-methylbut-2-en-1-yl diphosphate synthase
   2-C-methyl-D-erythritol-2,4-cyclodiphosphate + 2 a reduced ferredoxin [iron-sulfur] cluster + H+ -> (E)-4-hydroxy-3-methylbut-2-en-1-yl diphosphate + 2 an oxidized ferredoxin [iron-sulfur] cluster + H2O  (cytosol)
   Genes: EC042_2719

5. 4-hydroxy-3-methylbut-2-enyl diphosphate reductase
   (E)-4-hydroxy-3-methylbut-2-en-1-yl diphosphate + 2 a reduced ferredoxin [iron-sulfur] cluster + 2 H+ -> isopentenyl diphosphate + 2 an oxidized ferredoxin [iron-sulfur] cluster + H2O  (cytosol)
   Genes: EC042_0031

6. isopentenyl-diphosphate delta-isomerase
   isopentenyl diphosphate <-> prenyl diphosphate  (cytosol)
   Genes: (EC042_3100) or (EC042_pAA004)

7. 4-hydroxy-3-methylbut-2-enyl diphosphate reductase
   (E)-4-hydroxy-3-methylbut-2-en-1-yl diphosphate + 2 a reduced ferredoxin [iron-sulfur] cluster + 2 H+ -> prenyl diphosphate + 2 an oxidized ferredoxin [iron-sulfur] cluster + H2O  (cytosol)
   Genes: EC042_0031

8. 1-deoxy-D-xylulose 5-phosphate reductoisomerase
   2-C-methyl-D-erythritol 4-phosphate + NADP+ <-> 1-deoxy-D-xylulose 5-phosphate + NADPH + H+  (cytosol)
   Genes: EC042_0171

9. 1-deoxyxylulose-5-phosphate synthase
   H+ + pyruvate + D-glyceraldehyde 3-phosphate -> 1-deoxy-D-xylulose 5-phosphate + CO2  (cytosol)
   Genes: EC042_0458